Valine, leucine and isoleucine degradation in an organism or community that the file does not name
Subsystem of 1496.5989.PATRIC.KEGGprot.bhi (csbl/cdifficile_diet_interactions), a genome-scale metabolic model of an organism or community that the file does not name. It holds 6 reactions and 3 genes.
The model file names no subsystems; reactions are grouped by the subsystem or pathway that their identifiers have in BiGG, VMH, KEGG or MetaCyc, so a group may be only a fragment of its pathway.
Gene identifiers with a prefix, such as cdf:CD630_22060, appear to be sequence matches in KEGG and can belong to other species.

reaction | equation | compartment | EC | gene rule | PMID
(S)-Methylmalonate semialdehyde:NAD+ oxidoreductase | 3-Oxo-2-methylpropanoate + H2O + NAD ⇌ Methylmalonate + NADH + 2 H+ | cytosol | 1.2.1.3 | cdf:CD630_22060 | -
Isovaleryl-Coa Dehydrogenase | Isovaleryl-CoA + FAD ⇌ Dimethylacryloyl-CoA + FADH2 | cytosol | 1.3.8.4, 1.3.99.10, 1.3.99.3 | psyt:DSAG12_01122 | -
3-methyl-2-oxobutanoate dehydrogenase, 4-Methyl-2-oxopentanoate transforming | 4MOP + TPP + H+ ⇌ 3-Methyl-1-hydroxybutyl-TPP + CO2 | cytosol | 1.2.4.4 | vbs:EGM51_15505 | -
3-methyl-2-oxobutanoate dehydrogenase, 3-Methyl-2-oxopentanoate transforming | TPP + H+ + 3MOP ⇌ 2-Methyl-1-hydroxybutyl-TPP + CO2 | cytosol | 1.2.4.4 | vbs:EGM51_15505 | -
3-methyl-2-oxobutanoate dehydrogenase, 2-Methyl-1-hydroxypropyl-ThPP transforming | 2-Methyl-1-hydroxypropyl-TPP + Lipoamide ⇌ TPP + S-(2-Methylpropionyl)-dihydrolipoamide | cytosol | 1.2.4.4 | vbs:EGM51_15505 | -
3-methyl-2-oxobutanoate dehydrogenase | TPP + H+ + 3-Methyl-2-oxobutanoate ⇌ CO2 + 2-Methyl-1-hydroxypropyl-TPP | cytosol | 1.2.4.4 | vbs:EGM51_15505 | -